Path2Models BMID000000140486: Galactose metabolism
Organism: Legionella pneumophila (strain Lens)
6 reactions and 2 genes.
The model assigns no subsystems; reactions are grouped by the KEGG pathway of their KEGG reaction, so a group may be only a fragment of its pathway. Arrows are two-way because the pipeline did not curate directions.

reaction | equation | compartment | EC | gene rule | PMID
ATP:alpha-D-glucose 6-phosphotransferase | H(+) + alpha-D-glucose 6-phosphate(2-) + ADP ⇌ ATP + alpha-D-glucose | intracellular | 2.7.1.1, 2.7.1.2 | lpl0462 | -
alpha-D-Glucose 6-phosphate phosphohydrolase | H2O + alpha-D-glucose 6-phosphate(2-) ⇌ phosphate + alpha-D-glucose | intracellular | 3.1.3.9 | lpl0462 | -
ATP:D-tagatose-6-phosphate 1-phosphotransferase | H(+) + D-tagatose 1,6-bisphosphate + ADP ⇌ ATP + D-tagatofuranose 6-phosphate(2-) | intracellular | 2.7.1.11, 2.7.1.144, 2.7.1.145, 2.7.1.56 | lpl1877 | -
CTP:D-Tagatose 6-phosphate 1-phosphotransferase | 2 H(+) + D-tagatose 1,6-bisphosphate + CDP ⇌ CTP(3-) + D-tagatofuranose 6-phosphate(2-) | intracellular | 2.7.1.11 | lpl1877 | -
UTP:D-Tagatose 6-phosphate 1-phosphotransferase | 2 H(+) + D-tagatose 1,6-bisphosphate + UDP ⇌ UTP (3-) + D-tagatofuranose 6-phosphate(2-) | intracellular | 2.7.1.11 | lpl1877 | -
ITP:D-Tagatose 6-phosphate 1-phosphotransferase | 2 H(+) + D-tagatose 1,6-bisphosphate + IDP ⇌ ITP(3-) + D-tagatofuranose 6-phosphate(2-) | intracellular | 2.7.1.11 | lpl1877 | -

Genes: lpl0462, lpl1877